One subsystem of AGORA2 Salmonella enterica subsp enterica serovar Agona str 23 F 01, a genome-scale metabolic model of Salmonella enterica subsp enterica serovar Agona str 23 F 01, version 2.01: 21 reactions and 19 genes.

1. acetyl-CoA C-acyltransferase (butanoyl-CoA) (r), EC 2.3.1.16
   Acetyl-CoA + Butanoyl-CoA <-> 3-Oxohexanoyl-CoA + CoA  (cytosol)
   Genes: (SA23_RS23600 or WP_001248128.1 or WP_000438781.1 or SA23_RS19885) or (WP_000665980.1 or SA23_RS23600 or SA23_RS19885 or SA23_RS07915)

2. acetyl-CoA C-acyltransferase (hexanoyl-CoA) (r), EC 2.3.1.16
   Acetyl-CoA + Hexanoyl-CoA (n-C6:0CoA) <-> 3-Oxooctanoyl-CoA + CoA  (cytosol)
   Genes: SA23_RS23600 or WP_001248128.1 or WP_000438781.1 or SA23_RS19885

3. acetyl-CoA C-acyltransferase (octanoyl-CoA) (r), EC 2.3.1.16
   Acetyl-CoA + Octanoyl-CoA (n-C8:0CoA) <-> 3-Oxodecanoyl-CoA + CoA  (cytosol)
   Genes: WP_001248128.1 or WP_000438781.1 or SA23_RS19885 or SA23_RS23600

4. acetyl-CoA C-acyltransferase (decanoyl-CoA) (r), EC 2.3.1.16
   Acetyl-CoA + Decanoyl-CoA (n-C10:0CoA) <-> 3-Oxododecanoyl-CoA + CoA  (cytosol)
   Genes: WP_000438781.1 or SA23_RS19885 or WP_001248128.1 or SA23_RS23600

5. acetyl-CoA C-acyltransferase (dodecanoyl-CoA) (r), EC 2.3.1.16
   Acetyl-CoA + Dodecanoyl-CoA (n-C12:0CoA) <-> 3-Oxotetradecanoyl-CoA + CoA  (cytosol)
   Genes: SA23_RS23600 or SA23_RS19885 or WP_000438781.1 or WP_001248128.1

6. acetyl-CoA C-acyltransferase (tetradecanoyl-CoA) (r), EC 2.3.1.16
   Acetyl-CoA + Tetradecanoyl-CoA (n-C14:0CoA) <-> 3-oxopalmitoyl-CoA(4-) + CoA  (cytosol)
   Genes: SA23_RS23600 or WP_000438781.1 or WP_001248128.1 or SA23_RS19885

7. O-Acylcarnitine acylhydrolase
   H2O + O-Acylcarnitine <-> R total + L-Carnitine + H+  (cytosol)
   Genes: SA23_RS24420 or WP_000815468.1

8. crotonobetainyl-CoA: carnitine CoA transferase, EC 2.8.3.21
   L-Carnitine + crotonobetainyl-CoA <-> L-Carnitinyl-CoA + crotonobetaine  (cytosol)
   Genes: SA23_RS08480

9. Butyrobetainyl-CoA conversion to crotonobetainyl-CoA
   gamma-butyrobetainyl-CoA + NAD+ <-> crotonobetainyl-CoA + H+ + NADH  (cytosol)

10. Acylcoa Hydrolase, Cis, Cis-11, 14-Eicosadienoyl Coenzyme A
   cis,cis-11,14-eicosadienoyl-CoA + H2O -> CoA + Cis,Cis-11,14-Eicosadienoic Acid + H+  (cytosol)
   Genes: WP_000425488.1 or SA23_RS24990

11. (13Z,16Z)-Docosadi-13,16-enoyl-CoA hydrolase
   (13Z,16Z)-Docosadi-13,16-enoyl-CoA + H2O <-> CoA + 13,16-Docosadienoic acid + 2 H+  (cytosol)
   Genes: SA23_RS24990 or WP_000425488.1

12. fatty-acyl-ACP hydrolase, EC 3.1.2.21
   H2O + Octanoyl-ACP (n-C8:0ACP) -> acyl carrier protein + H+ + octanoate (n-C8:0)  (cytosol)
   Genes: WP_000425488.1 or SA23_RS24990

13. Acetyl Coenzyme A Acp Transacylase, EC 2.3.1.38
   acyl carrier protein + Acetyl-CoA <-> Acetyl-ACP + CoA  (cytosol)
   Genes: SA23_RS19195 and SA23_RS19175

14. fatty-acyl-ACP hydrolase
   Decanoyl-ACP (n-C10:0ACP) + H2O <-> acyl carrier protein + caprate + H+  (cytosol)
   Genes: WP_000425488.1 or SA23_RS24990

15. Malonyl Coenzyme A-Acp Transacylase, EC 2.3.1.85
   acyl carrier protein + Malonyl-CoA <-> CoA + Malonyl-[acyl-carrier protein]  (cytosol)
   Genes: SA23_RS19190

16. (3S)-3-Hydroxyacyl-CoA:NAD+ oxidoreductase
   (S)-3-Hydroxyacyl-CoA + NAD+ <-> 3-Oxoacyl-CoA + H+ + NADH  (cytosol)
   Genes: SA23_RS19880 or SA23_RS23605

17. Palmitoyl Coenzyme A Hydrolase, EC 3.1.2.2
   clupanodonyl CoA + H2O -> clupanodonic acid + CoA + H+  (cytosol)
   Genes: WP_000425488.1 or SA23_RS24990

18. Palmitoyl Coenzyme A Hydrolase, EC 3.1.2.2
   11Z,14Z,17Z-Eicosatrienoyl Coenzyme A + H2O -> 11,14,17-Eicosatrienoic acid + CoA + H+  (cytosol)
   Genes: SA23_RS24990 or WP_000425488.1

19. Palmitoyl Coenzyme A Hydrolase, EC 3.1.2.2
   adrenyl coenzyme A + H2O -> adrenic acid + CoA + H+  (cytosol)
   Genes: SA23_RS24990 or WP_000425488.1

20. Palmitoyl-CoA:retinol O-acyltransferase
   O2 + Palmitoyl-CoA (n-C16:0CoA) + All-trans-Retinol -> Retinyl Palmitate + CoA + H2O  (cytosol)
   Genes: SA23_RS19640 or WP_000086692.1

21. (5-Glutamyl)-Peptide:Amino-Acid 5-Glutamyltransferase Arachidonic Acid Metabolism, EC 3.4.19.14
   H2O + leukotriene C4(2-) <-> L-glutamate + Leukotriene D4  (cytosol)
   Genes: WP_001113057.1

Subsystem: Fatty acid oxidation